Organism: Mus musculus
Category: Metabolic
Propagated by homology from PW020164

Summary
A triglyceride (TG, triacylglycerol, TAG, or triacylglyceride) is an ester derived from glycerol and three fatty acids. Triglycerides are the main constituents of body fat in humans and other animals, as well as vegetable fat. They are also present in the blood to enable the bidirectional transference of adipose fat and blood glucose from the liver, and are a major component of human skin oils. (Wikipedia) De novo biosynthesis of triglycerides is also known as the phosphatidic acid pathway, and it is mainly associated with the liver and adipose tissue. All membrane-localized enzymes are coloured dark green in the image. First, dihydroxyacetone phosphate (or glycerone phosphate) from glycolysis is used by the cytosolic enzyme glycerol-3-phosphate dehydrogenase [NAD(+)] to synthesize sn-glycerol 3-phosphate. Second, the mitochondrial outer membrane enzyme glycerol-3-phosphate acyltransferase esterifies an acyl-group to the sn-1 position of sn-glycerol 3-phosphate to form 1-acyl-sn-glycerol 3-phosphate (lysophosphatidic acid or LPA). The next three steps are localized to the endoplasmic reticulum membrane. The enzyme 1-acyl-sn-glycerol-3-phosphate acyltransferase converts LPA into phosphatidic acid (1,2-diacyl-sn-glycerol 3-phosphate) by esterifying an acyl-group to the sn-2 position of the glycerol backbone. Next, magnesium-dependent phosphatidate phosphatase catalyzes the conversion of phosphatidic acid into diacylglycerol. Last, the enzyme diacylglycerol O-acyltransferase synthesizes triacylglycerol from diacylglycerol and a fatty acyl-CoA.

Reactions among these elements
1. Dihydroxyacetone phosphate + NADH => Glycerol 3-phosphate + NAD; enzyme: Glycerol-3-phosphate dehydrogenase [NAD(+)], cytoplasmic (Gpd1)
2. Eicosanoyl-CoA + Glycerol 3-phosphate => Coenzyme A + LysoPA(20:0/0:0); enzyme: Glycerol-3-phosphate acyltransferase (Gpam)
3. LysoPA(20:0/0:0) + Docosadienoyl-CoA => Coenzyme A + PA(20:0/22:2(13Z,16Z)); enzyme: 1-Acyl-sn-glycerol-3-phosphate acyltransferase (Agpat2)
4. PA(20:0/22:2(13Z,16Z)) + Water => DG(20:0/22:2(13Z,16Z)/0:0) + Phosphate; enzyme: Phosphatidate phosphatase (Lpin1)
5. DG(20:0/22:2(13Z,16Z)/0:0) + Stearidonoyl-CoA => TG(20:0/22:2(13Z,16Z)/18:4(6Z,9Z,12Z,15Z)) + Coenzyme A; enzyme: Diacylglycerol O-acyltransferase

Proteins
Glycerol-3-phosphate dehydrogenase [NAD(+)], cytoplasmic (Gpd1, P13707)

Metabolites
Coenzyme A; DG(20:0/22:2(13Z,16Z)/0:0); Dihydroxyacetone phosphate; Docosadienoyl-CoA; Eicosanoyl-CoA; Glycerol 3-phosphate; Hydrogen Ion; LysoPA(20:0/0:0); NAD; NADH; PA(20:0/22:2(13Z,16Z)); Phosphate; Stearidonoyl-CoA; TG(20:0/22:2(13Z,16Z)/18:4(6Z,9Z,12Z,15Z)); Water

Pathway: De Novo Triacylglycerol Biosynthesis TG(20:0/22:2(13Z,16Z)/18:4(6Z,9Z,12Z,15Z)) (PW135400)